One subsystem of KBase model GCF_000196815.1, a genome-scale metabolic model of Nitrospira defluvii: 11 reactions and 8 genes.
The model file names no subsystems; reactions are grouped by the subsystem or pathway that their identifiers have in BiGG, VMH, KEGG or MetaCyc, so a group may be only a fragment of its pathway.

1. ATP:pantothenate 4'-phosphotransferase, EC 2.7.1.33
   ATP + PAN <=> ADP + H+ + 4-phosphopantothenate  (cytosol)
   Genes: NIDE_RS07940
   KEGG R03018

2. (R)-4'-Phosphopantothenate:L-cysteine ligase, EC 6.3.2.5
   CTP + L-Cysteine + 4-phosphopantothenate => PPi + CMP + 2 H+ + (R)-4'-Phosphopantothenoyl-L-cysteine  (cytosol)
   Genes: NIDE_RS11295
   KEGG R04231

3. N-[(R)-4'-Phosphopantothenoyl]-L-cysteine carboxy-lyase, EC 4.1.1.36
   H+ + (R)-4'-Phosphopantothenoyl-L-cysteine => CO2 + Phosphopantetheine  (cytosol)
   Genes: NIDE_RS11295
   KEGG R03269

4. ATP:pantetheine-4'-phosphate adenylyltransferase, EC 2.7.7.3
   ATP + Phosphopantetheine <=> PPi + Dephospho-CoA  (cytosol)
   Genes: NIDE_RS11780
   KEGG R03035

5. ATP:dephospho-CoA 3'-phosphotransferase, EC 2.7.1.24
   ATP + Dephospho-CoA => ADP + CoA + H+  (cytosol)
   Genes: NIDE_RS05210
   KEGG R00130

6. (R)-4'-Phosphopantothenate:L-cysteine ligase, EC 6.3.2.5, 6.3.2.51
   ATP + L-Cysteine + 4-phosphopantothenate => PPi + AMP + 2 H+ + (R)-4'-Phosphopantothenoyl-L-cysteine  (cytosol)
   Genes: NIDE_RS11295
   KEGG R04230

7. (R)-Pantoate:NADP+ 2-oxidoreductase, EC 1.1.1.169
   NADP + Pantoate <=> NADPH + H+ + 2-Dehydropantoate  (cytosol)
   Genes: NIDE_RS04595 or NIDE_RS07975
   KEGG R02472

8. 5,10-Methylenetetrahydrofolate:3-methyl-2-oxobutanoate hydroxymethyltransferase, EC 2.1.2.11
   H2O + 3-Methyl-2-oxobutanoate + 5-10-Methylenetetrahydrofolate <=> Tetrahydrofolate + 2-Dehydropantoate  (cytosol)
   Genes: NIDE_RS03730
   KEGG R01226

9. 2,3-Dihydroxy-3-methylbutanoate:NADP+ oxidoreductase (isomerizing), EC 1.1.1.86
   NADPH + H+ + ALCTT <=> NADP + 2,3-Dihydroxy-isovalerate  (cytosol)
   Genes: NIDE_RS04595
   KEGG R03051

10. 2,3-Dihydroxy-3-methylbutanoate hydro-lyase, EC 4.2.1.9
   2,3-Dihydroxy-isovalerate => H2O + 3-Methyl-2-oxobutanoate  (cytosol)
   Genes: NIDE_RS15580
   KEGG R01209

11. CoA:apo-[acyl-carrier-protein] pantetheinephosphotransferase, EC 2.7.8.-, 2.7.8.7
   CoA + apo-ACP => Adenosine 3-5-bisphosphate + ACP  (cytosol)
   KEGG R01625

Genes: NIDE_RS11295, NIDE_RS15580, NIDE_RS05210, NIDE_RS11780, NIDE_RS07940, NIDE_RS04595, NIDE_RS07975, NIDE_RS03730

Subsystem: Pantothenate and CoA biosynthesis